One subsystem of Model Exported from COBRA Toolbox (emilpaulitz/PCM), a genome-scale metabolic model of Arabidopsis thaliana: 3 reactions and 12 genes.

- alpha-Ketoglutarate, 2-Oxoglutarate + Glutamine + 2 H+, proton + 2 Reduced ferredoxin => 2 Glutamate + 2 Oxidized ferredoxin in the chloroplast. L-glutamate:ferredoxin oxidoreductase (transaminating) (EC 1.4.7.1), encoded by KIW84_032656 or KIW84_061046 or lcl_JAMSHJ010000003.1_prot_KAI5427318.1_3708 or lcl_JAMSHJ010000006.1_prot_KAI5394196.1_1550 or lcl_JAMSHJ010000006.1_prot_KAI5394197.1_1549 or lcl_JAMSHJ010000006.1_prot_KAI5394198.1_1551.
- Adenosine 5-triphosphate + Ammonia + Glutamate => Adenosine 5-diphosphate + Orthophosphate + Glutamine + H+, proton in the chloroplast. Gln synthetase (EC 6.3.1.2), encoded by KIW84_014983 or lcl_JAMSHJ010000001.1_prot_KAI5441427.1_1103 or lcl_JAMSHJ010000001.1_prot_KAI5447344.1_7020 or lcl_JAMSHJ010000002.1_prot_KAI5434697.1_2192 or lcl_JAMSHJ010000005.1_prot_KAI5407314.1_5107 or lcl_JAMSHJ010000007.1_prot_KAI5385456.1_3052.
- Nicotinamide adenine dinucleotide - reduced + alpha-Ketoglutarate, 2-Oxoglutarate + Glutamine + H+, proton => Nicotinamide adenine dinucleotide + 2 Glutamate in the chloroplast. L-glutamate:NAD+ oxidoreductase (transaminating) (EC 1.4.1.14), encoded by lcl_JAMSHJ010000006.1_prot_KAI5394196.1_1550 or lcl_JAMSHJ010000006.1_prot_KAI5394197.1_1549 or lcl_JAMSHJ010000006.1_prot_KAI5394198.1_1551.

Subsystem: MetaCyc:Inorganic Nitrogen Assimilation